AGORA2 Bacillus cereus VD196: Lipopolysaccharide biosynthesis
Organism: Bacillus cereus VD196
3 reactions and 5 genes.

reaction | equation | compartment | EC | gene rule | PMID
D-glycero-D-manno-heptose 1,7-bisphosphate phosphatase | D-Glycero-D-manno-heptose 1,7-bisphosphate + H2O => D-Glycero-D-manno-heptose 1-phosphate + phosphate | cytosol | 3.1.3.82, 3.1.3.83 | IKE_RS05815 | -
3-deoxy-manno-octulosonate cytidylyltransferase | CTP + 3-Deoxy-D-manno-2-octulosonate => CMP-3-deoxy-D-manno-octulosonate + Diphosphate | cytosol | 2.7.7.38 | WP_000813592.1 or IKE_RS14520 | -
dTDP-4-dehydrorhamnose reductase, reversible | dTDP-4-dehydro-6-deoxy-L-mannose(2-) + H+ + NADPH <=> dTDP-L-rhamnose + NADP+ | cytosol | 1.1.1.133 | (IKE_RS22320 or IKE_RS01025) or (IKE_RS22320 or IKE_RS01025) | -